Recon2.2_FBC_trimmed_final (PhysiCelldFBA/dfba_sbml_models): Transport, extracellular (part 1 of 9)
Organism: an organism or community that the file does not name
1338 reactions and 220 genes.
The model file names no subsystems; reactions are grouped by the subsystem or pathway that their identifiers have in BiGG, VMH, KEGG or MetaCyc, so a group may be only a fragment of its pathway.

- H2O + cholesterol ester => fatty acid anion + cholesterol + H+ in the extracellular space. hydrolysis of cholesterol ester by cholesterol esterase (EC 3.1.1.13), encoded by HGNC_6617.
- fatty acid anion [extracellular space] <=> fatty acid anion [cytoplasm]. RTOTAL transport, no gene assigned.
- fatty acid anion [extracellular space] + ATP(4-) [cytoplasm] + coenzyme A(4-) [cytoplasm] + 4 H+ [cytoplasm] => fatty acyl-CoA [cytoplasm] + AMP(2-) [cytoplasm] + diphosphate(3-) [cytoplasm]. uptake of Rtotal by enterocytes, no gene assigned.
- 1-methylnicotinamide [cytoplasm] + ATP(4-) [cytoplasm] + H2O [cytoplasm] => 1-methylnicotinamide [extracellular space] + ADP(3-) [cytoplasm] + H+ [cytoplasm] + phosphate [cytoplasm]. N1-Methylnicotinamide transport, no gene assigned.
- (24R)-24,25-dihydroxycalciol [cytoplasm] => (24R)-24,25-dihydroxycalciol [extracellular space]. 24,25-Dihydroxyvitamin D3 transport from cytoplasm, no gene assigned.
- 2-methylcitrate(3-) [cytoplasm] <=> 2-methylcitrate(3-) [extracellular space]. 2-methylcitrate transport via diffusion, no gene assigned.
- 3,4-dihydroxyphenylethyleneglycol [cytoplasm] <=> 3,4-dihydroxyphenylethyleneglycol [extracellular space]. 3,4-Dihydroxyphenylethyleneglycol transport (diffusion), no gene assigned.
- L-dopa [extracellular space] <=> L-dopa [cytoplasm]. 3,4-Dihydroxy-L-phenylalanine transport, encoded by HGNC_17027.
- (S)-3-aminoisobutyric acid [cytoplasm] => (S)-3-aminoisobutyric acid [extracellular space]. 3-amino-isobutyrate transport, no gene assigned.
- 1-methyl-4-imidazoleacetic acid [cytoplasm] <=> 1-methyl-4-imidazoleacetic acid [extracellular space]. 3MLDA extracellular transport via diffusion, no gene assigned.
- 4-methylpentanal [cytoplasm] <=> 4-methylpentanal [extracellular space]. 4-methylpentanal transport, no gene assigned.
- 4-pyridoxate [cytoplasm] + ATP(4-) [cytoplasm] + H2O [cytoplasm] => 4-pyridoxate [extracellular space] + ADP(3-) [cytoplasm] + H+ [cytoplasm] + phosphate [cytoplasm]. 4-Pyridoxal secretion, no gene assigned.
- 5alpha-Dihydrotestosterone glucuronide [cytoplasm] + ATP(4-) [cytoplasm] + H2O [cytoplasm] => 5alpha-Dihydrotestosterone glucuronide [extracellular space] + ADP(3-) [cytoplasm] + H+ [cytoplasm] + phosphate [cytoplasm]. glucuronidated compound transport, encoded by HGNC_51.
- 17beta-hydroxy-5alpha-androstan-3-one [extracellular space] <=> 17beta-hydroxy-5alpha-androstan-3-one [cytoplasm]. 5 alpha dihydrotesterone transport, no gene assigned.
- 5-hydroxy-L-tryptophan [cytoplasm] + ATP(4-) [cytoplasm] + H2O [cytoplasm] => 5-hydroxy-L-tryptophan [extracellular space] + ADP(3-) [cytoplasm] + H+ [cytoplasm] + phosphate [cytoplasm]. 5-hydroxy-L-tryptophan secretion via secretory vesicle (ATP driven), encoded by HGNC_10934 or HGNC_10935.
- 6beta-hydroxytestosterone [cytoplasm] <=> 6beta-hydroxytestosterone [extracellular space]. hydroxylated testosterone transport, no gene assigned.
- acetaldehyde [extracellular space] <=> acetaldehyde [cytoplasm]. acetaldehyde reversible transport, no gene assigned.
- Acetone [extracellular space] + H+ [extracellular space] <=> Acetone [cytoplasm] + H+ [cytoplasm]. acetone transport via proton symport, encoded by HGNC_10922 or HGNC_10924 or HGNC_10928.
- alpha-GalNAc-(1->3)-[alpha-Fuc-(1->2)]-beta-Gal-(1->3)-alpha-GalNAc-(1->3)-[alpha-Fuc-(1->2)]-beta-Gal-(1->4)-beta-GlcNAc-(1->3)-beta-Gal-(1->4)-beta-Glc-(1->1')-Cer [extracellular space] <=> alpha-GalNAc-(1->3)-[alpha-Fuc-(1->2)]-beta-Gal-(1->3)-alpha-GalNAc-(1->3)-[alpha-Fuc-(1->2)]-beta-Gal-(1->4)-beta-GlcNAc-(1->3)-beta-Gal-(1->4)-beta-Glc-(1->1')-Cer [cytoplasm]. blood group intracellular transport, no gene assigned.
- Type IIIAb [extracellular space] <=> Type IIIAb [cytoplasm]. blood group intracellular transport, no gene assigned.
- adenine [extracellular space] <=> adenine [cytoplasm]. adenine reversible transport, cytosol, encoded by HGNC_11004.
- adenosine [extracellular space] <=> adenosine [cytoplasm]. adenosine facilated transport in cytosol, encoded by HGNC_11003 or HGNC_11004.
- adenosine [extracellular space] + H+ [extracellular space] <=> adenosine [cytoplasm] + H+ [cytoplasm]. adenosine transport CNT3, encoded by HGNC_16484 or HGNC_23097.
- adrenaline [cytoplasm] + ATP(4-) [cytoplasm] + H2O [cytoplasm] => ADP(3-) [cytoplasm] + adrenaline [extracellular space] + H+ [cytoplasm] + phosphate [cytoplasm]. Adrenaline secretion via secretory vesicle (ATP driven), encoded by HGNC_10934 or HGNC_10935.
- 1-alkyl-sn-glycero-3-phosphocholine [extracellular space] <=> 1-alkyl-sn-glycero-3-phosphocholine [cytoplasm]. 1-alkyl 2-acylglycerol 3-phosphocholine transport, no gene assigned.
- aldosterone [cytoplasm] <=> aldosterone [extracellular space]. aldosterone transport, no gene assigned.
- androsterone 3-glucosiduronic acid [cytoplasm] + ATP(4-) [cytoplasm] + H2O [cytoplasm] => ADP(3-) [cytoplasm] + androsterone 3-glucosiduronic acid [extracellular space] + H+ [cytoplasm] + phosphate [cytoplasm]. glucuronidated compound transport, encoded by HGNC_51.
- androsterone [extracellular space] <=> androsterone [cytoplasm]. androsterone transport, no gene assigned.
- (20S)-20-hydroxypregn-4-en-3-one [extracellular space] <=> (20S)-20-hydroxypregn-4-en-3-one [cytoplasm]. hydroxyprogesterone transport, no gene assigned.
- L-ascorbate [extracellular space] <=> L-ascorbate [cytoplasm]. L-ascorbate transport via facilitated diffusion, no gene assigned.
- L-ascorbate [extracellular space] + sodium(1+) [extracellular space] <=> L-ascorbate [cytoplasm] + sodium(1+) [cytoplasm]. L-ascorbate transport via proton symport, encoded by HGNC_10973 or HGNC_10974.
- 2 hydrogencarbonate [extracellular space] + sodium(1+) [extracellular space] <=> 2 hydrogencarbonate [cytoplasm] + sodium(1+) [cytoplasm]. bicarbonate transport (Na/HCO3 1:2 cotransport), encoded by HGNC_11030 or HGNC_18168.
- bis(beta-glucosyluronate)bilirubin [extracellular space] + hydrogencarbonate [cytoplasm] <=> bis(beta-glucosyluronate)bilirubin [cytoplasm] + hydrogencarbonate [extracellular space]. bilirubin beta-diglucuronide transport via bicarbonate countertransport, encoded by HGNC_10959.
- ATP(4-) [cytoplasm] + bis(beta-glucosyluronate)bilirubin [cytoplasm] + H2O [cytoplasm] => ADP(3-) [cytoplasm] + bis(beta-glucosyluronate)bilirubin [extracellular space] + H+ [cytoplasm] + phosphate [cytoplasm]. bilirubin beta-diglucuronide transport MDR, encoded by HGNC_51 or HGNC_53 or HGNC_54.
- bis(beta-glucosyluronate)bilirubin [extracellular space] + glutathionate(1-) [cytoplasm] + hydrogencarbonate [cytoplasm] <=> bis(beta-glucosyluronate)bilirubin [cytoplasm] + glutathionate(1-) [extracellular space] + hydrogencarbonate [extracellular space]. Resistance-Nodulation-Cell Division (RND) TCDB:2.A.60.1.5, encoded by HGNC_10959.
- glutathionyl-leuc4 [cytoplasm] + bis(beta-glucosyluronate)bilirubin [extracellular space] + hydrogencarbonate [cytoplasm] <=> glutathionyl-leuc4 [extracellular space] + bis(beta-glucosyluronate)bilirubin [cytoplasm] + hydrogencarbonate [extracellular space]. Resistance-Nodulation-Cell Division (RND) TCDB:2.A.60.1.5, encoded by HGNC_10959.
- glutathionyl-leuc4 [cytoplasm] + Cholate c [extracellular space] + hydrogencarbonate [cytoplasm] <=> glutathionyl-leuc4 [extracellular space] + Cholate c [cytoplasm] + hydrogencarbonate [extracellular space]. Resistance-Nodulation-Cell Division (RND) TCDB:2.A.60.1.14, encoded by HGNC_10956.
- glutathionyl-leuc4 [cytoplasm] + glycocholate [extracellular space] + hydrogencarbonate [cytoplasm] <=> glutathionyl-leuc4 [extracellular space] + glycocholate [cytoplasm] + hydrogencarbonate [extracellular space]. Resistance-Nodulation-Cell Division (RND) TCDB:2.A.60.1.14, encoded by HGNC_10956.
- chenodeoxycholate [extracellular space] + glutathionyl-leuc4 [cytoplasm] + hydrogencarbonate [cytoplasm] <=> chenodeoxycholate [cytoplasm] + glutathionyl-leuc4 [extracellular space] + hydrogencarbonate [extracellular space]. Resistance-Nodulation-Cell Division (RND) TCDB:2.A.60.1.14, encoded by HGNC_10956.
- chenodeoxycholate [cytoplasm] + ATP(4-) [cytoplasm] + H2O [cytoplasm] => chenodeoxycholate [extracellular space] + ADP(3-) [cytoplasm] + H+ [cytoplasm] + phosphate [cytoplasm]. ATP-binding Cassette (ABC) TCDB:3.A.1.208.2, encoded by HGNC_53.
- chenodeoxycholate [extracellular space] + 2 sodium(1+) [extracellular space] => chenodeoxycholate [cytoplasm] + 2 sodium(1+) [cytoplasm]. Glycoside-Pentoside-Hexuronide (GPH):Cation Symporter TCDB:2.A.28.1.1, encoded by HGNC_10905.
- chenodeoxycholate [extracellular space] + S-(2,4-dinitrophenyl)glutathione [cytoplasm] + hydrogencarbonate [cytoplasm] <=> chenodeoxycholate [cytoplasm] + S-(2,4-dinitrophenyl)glutathione [extracellular space] + hydrogencarbonate [extracellular space]. Resistance-Nodulation-Cell Division (RND) TCDB:2.A.60.1.14, encoded by HGNC_10956.
- chenodeoxycholate [extracellular space] + S-glutathionyl-ethacrynic-acid [cytoplasm] + hydrogencarbonate [cytoplasm] <=> chenodeoxycholate [cytoplasm] + S-glutathionyl-ethacrynic-acid [extracellular space] + hydrogencarbonate [extracellular space]. Resistance-Nodulation-Cell Division (RND) TCDB:2.A.60.1.14, encoded by HGNC_10956.
- S-glutathionyl-ethacrynic-acid [cytoplasm] + Cholate c [extracellular space] + hydrogencarbonate [cytoplasm] <=> S-glutathionyl-ethacrynic-acid [extracellular space] + Cholate c [cytoplasm] + hydrogencarbonate [extracellular space]. Resistance-Nodulation-Cell Division (RND) TCDB:2.A.60.1.14, encoded by HGNC_10956.
- S-glutathionyl-ethacrynic-acid [cytoplasm] + glycocholate [extracellular space] + hydrogencarbonate [cytoplasm] <=> S-glutathionyl-ethacrynic-acid [extracellular space] + glycocholate [cytoplasm] + hydrogencarbonate [extracellular space]. Resistance-Nodulation-Cell Division (RND) TCDB:2.A.60.1.14, encoded by HGNC_10956.
- S-glutathionyl-ethacrynic-acid [cytoplasm] + hydrogencarbonate [cytoplasm] + taurocholate [extracellular space] <=> S-glutathionyl-ethacrynic-acid [extracellular space] + hydrogencarbonate [extracellular space] + taurocholate [cytoplasm]. Resistance-Nodulation-Cell Division (RND) TCDB:2.A.60.1.14, encoded by HGNC_10956.
- S-glutathionyl-ethacrynic-acid [cytoplasm] + hydrogencarbonate [cytoplasm] + taurochenodeoxycholate [extracellular space] <=> S-glutathionyl-ethacrynic-acid [extracellular space] + hydrogencarbonate [extracellular space] + taurochenodeoxycholate [cytoplasm]. Resistance-Nodulation-Cell Division (RND) TCDB:2.A.60.1.14, encoded by HGNC_10956.
- lithocholate [extracellular space] + S-glutathionyl-ethacrynic-acid [cytoplasm] + hydrogencarbonate [cytoplasm] <=> lithocholate [cytoplasm] + S-glutathionyl-ethacrynic-acid [extracellular space] + hydrogencarbonate [extracellular space]. Resistance-Nodulation-Cell Division (RND) TCDB:2.A.60.1.14, encoded by HGNC_10956.
- lithocholate [extracellular space] + glutathionate(1-) [cytoplasm] + hydrogencarbonate [cytoplasm] <=> lithocholate [cytoplasm] + glutathionate(1-) [extracellular space] + hydrogencarbonate [extracellular space]. Resistance-Nodulation-Cell Division (RND) TCDB:2.A.60.1.14, encoded by HGNC_10956.
- lithocholate [extracellular space] + glutathionyl-leuc4 [cytoplasm] + hydrogencarbonate [cytoplasm] <=> lithocholate [cytoplasm] + glutathionyl-leuc4 [extracellular space] + hydrogencarbonate [extracellular space]. Resistance-Nodulation-Cell Division (RND) TCDB:2.A.60.1.14, encoded by HGNC_10956.
- lithocholate [extracellular space] + S-(2,4-dinitrophenyl)glutathione [cytoplasm] + hydrogencarbonate [cytoplasm] <=> lithocholate [cytoplasm] + S-(2,4-dinitrophenyl)glutathione [extracellular space] + hydrogencarbonate [extracellular space]. Resistance-Nodulation-Cell Division (RND) TCDB:2.A.60.1.14, encoded by HGNC_10956.
- S-(2,4-dinitrophenyl)glutathione [cytoplasm] + Cholate c [extracellular space] + hydrogencarbonate [cytoplasm] <=> S-(2,4-dinitrophenyl)glutathione [extracellular space] + Cholate c [cytoplasm] + hydrogencarbonate [extracellular space]. Resistance-Nodulation-Cell Division (RND) TCDB:2.A.60.1.14, encoded by HGNC_10956.
- S-(2,4-dinitrophenyl)glutathione [cytoplasm] + glycocholate [extracellular space] + hydrogencarbonate [cytoplasm] <=> S-(2,4-dinitrophenyl)glutathione [extracellular space] + glycocholate [cytoplasm] + hydrogencarbonate [extracellular space]. Resistance-Nodulation-Cell Division (RND) TCDB:2.A.60.1.14, encoded by HGNC_10956.
- S-(2,4-dinitrophenyl)glutathione [cytoplasm] + hydrogencarbonate [cytoplasm] + taurocholate [extracellular space] <=> S-(2,4-dinitrophenyl)glutathione [extracellular space] + hydrogencarbonate [extracellular space] + taurocholate [cytoplasm]. Resistance-Nodulation-Cell Division (RND) TCDB:2.A.60.1.14, encoded by HGNC_10956.
- S-(2,4-dinitrophenyl)glutathione [cytoplasm] + hydrogencarbonate [cytoplasm] + taurochenodeoxycholate [extracellular space] <=> S-(2,4-dinitrophenyl)glutathione [extracellular space] + hydrogencarbonate [extracellular space] + taurochenodeoxycholate [cytoplasm]. Resistance-Nodulation-Cell Division (RND) TCDB:2.A.60.1.14, encoded by HGNC_10956.
- taurolithocholate [extracellular space] + S-(2,4-dinitrophenyl)glutathione [cytoplasm] + hydrogencarbonate [cytoplasm] <=> taurolithocholate [cytoplasm] + S-(2,4-dinitrophenyl)glutathione [extracellular space] + hydrogencarbonate [extracellular space]. Resistance-Nodulation-Cell Division (RND) TCDB:2.A.60.1.14, encoded by HGNC_10956.
- taurolithocholate [extracellular space] + glutathionate(1-) [cytoplasm] + hydrogencarbonate [cytoplasm] <=> taurolithocholate [cytoplasm] + glutathionate(1-) [extracellular space] + hydrogencarbonate [extracellular space]. Resistance-Nodulation-Cell Division (RND) TCDB:2.A.60.1.14, encoded by HGNC_10956.
- taurolithocholate [extracellular space] + glutathionyl-leuc4 [cytoplasm] + hydrogencarbonate [cytoplasm] <=> taurolithocholate [cytoplasm] + glutathionyl-leuc4 [extracellular space] + hydrogencarbonate [extracellular space]. Resistance-Nodulation-Cell Division (RND) TCDB:2.A.60.1.14, encoded by HGNC_10956.
- taurolithocholate [extracellular space] + S-glutathionyl-ethacrynic-acid [cytoplasm] + hydrogencarbonate [cytoplasm] <=> taurolithocholate [cytoplasm] + S-glutathionyl-ethacrynic-acid [extracellular space] + hydrogencarbonate [extracellular space]. Resistance-Nodulation-Cell Division (RND) TCDB:2.A.60.1.14, encoded by HGNC_10956.
- glycolithocholate [extracellular space] + S-glutathionyl-ethacrynic-acid [cytoplasm] + hydrogencarbonate [cytoplasm] <=> glycolithocholate [cytoplasm] + S-glutathionyl-ethacrynic-acid [extracellular space] + hydrogencarbonate [extracellular space]. Resistance-Nodulation-Cell Division (RND) TCDB:2.A.60.1.14, encoded by HGNC_10956.
- glycolithocholate [extracellular space] + glutathionate(1-) [cytoplasm] + hydrogencarbonate [cytoplasm] <=> glycolithocholate [cytoplasm] + glutathionate(1-) [extracellular space] + hydrogencarbonate [extracellular space]. Resistance-Nodulation-Cell Division (RND) TCDB:2.A.60.1.14, encoded by HGNC_10956.
- glycolithocholate [extracellular space] + glutathionyl-leuc4 [cytoplasm] + hydrogencarbonate [cytoplasm] <=> glycolithocholate [cytoplasm] + glutathionyl-leuc4 [extracellular space] + hydrogencarbonate [extracellular space]. Resistance-Nodulation-Cell Division (RND) TCDB:2.A.60.1.14, encoded by HGNC_10956.
- glycolithocholate [extracellular space] + S-(2,4-dinitrophenyl)glutathione [cytoplasm] + hydrogencarbonate [cytoplasm] <=> glycolithocholate [cytoplasm] + S-(2,4-dinitrophenyl)glutathione [extracellular space] + hydrogencarbonate [extracellular space]. Resistance-Nodulation-Cell Division (RND) TCDB:2.A.60.1.14, encoded by HGNC_10956.
- ursodeoxycholate [extracellular space] + S-(2,4-dinitrophenyl)glutathione [cytoplasm] + hydrogencarbonate [cytoplasm] <=> ursodeoxycholate [cytoplasm] + S-(2,4-dinitrophenyl)glutathione [extracellular space] + hydrogencarbonate [extracellular space]. Resistance-Nodulation-Cell Division (RND) TCDB:2.A.60.1.14, encoded by HGNC_10956.
- ursodeoxycholate [extracellular space] + glutathionate(1-) [cytoplasm] + hydrogencarbonate [cytoplasm] <=> ursodeoxycholate [cytoplasm] + glutathionate(1-) [extracellular space] + hydrogencarbonate [extracellular space]. Resistance-Nodulation-Cell Division (RND) TCDB:2.A.60.1.14, encoded by HGNC_10956.
- ursodeoxycholate [extracellular space] + glutathionyl-leuc4 [cytoplasm] + hydrogencarbonate [cytoplasm] <=> ursodeoxycholate [cytoplasm] + glutathionyl-leuc4 [extracellular space] + hydrogencarbonate [extracellular space]. Resistance-Nodulation-Cell Division (RND) TCDB:2.A.60.1.14, encoded by HGNC_10956.
- ursodeoxycholate [extracellular space] + S-glutathionyl-ethacrynic-acid [cytoplasm] + hydrogencarbonate [cytoplasm] <=> ursodeoxycholate [cytoplasm] + S-glutathionyl-ethacrynic-acid [extracellular space] + hydrogencarbonate [extracellular space]. Resistance-Nodulation-Cell Division (RND) TCDB:2.A.60.1.14, encoded by HGNC_10956.
- tauroursodeoxycholate [extracellular space] + S-glutathionyl-ethacrynic-acid [cytoplasm] + hydrogencarbonate [cytoplasm] <=> tauroursodeoxycholate [cytoplasm] + S-glutathionyl-ethacrynic-acid [extracellular space] + hydrogencarbonate [extracellular space]. Resistance-Nodulation-Cell Division (RND) TCDB:2.A.60.1.14, encoded by HGNC_10956.
- tauroursodeoxycholate [extracellular space] + glutathionate(1-) [cytoplasm] + hydrogencarbonate [cytoplasm] <=> tauroursodeoxycholate [cytoplasm] + glutathionate(1-) [extracellular space] + hydrogencarbonate [extracellular space]. Resistance-Nodulation-Cell Division (RND) TCDB:2.A.60.1.14, encoded by HGNC_10956.
- tauroursodeoxycholate [extracellular space] + glutathionyl-leuc4 [cytoplasm] + hydrogencarbonate [cytoplasm] <=> tauroursodeoxycholate [cytoplasm] + glutathionyl-leuc4 [extracellular space] + hydrogencarbonate [extracellular space]. Resistance-Nodulation-Cell Division (RND) TCDB:2.A.60.1.14, encoded by HGNC_10956.
- tauroursodeoxycholate [extracellular space] + S-(2,4-dinitrophenyl)glutathione [cytoplasm] + hydrogencarbonate [cytoplasm] <=> tauroursodeoxycholate [cytoplasm] + S-(2,4-dinitrophenyl)glutathione [extracellular space] + hydrogencarbonate [extracellular space]. Resistance-Nodulation-Cell Division (RND) TCDB:2.A.60.1.14, encoded by HGNC_10956.
- glycoursodeoxycholate [extracellular space] + S-(2,4-dinitrophenyl)glutathione [cytoplasm] + hydrogencarbonate [cytoplasm] <=> glycoursodeoxycholate [cytoplasm] + S-(2,4-dinitrophenyl)glutathione [extracellular space] + hydrogencarbonate [extracellular space]. Resistance-Nodulation-Cell Division (RND) TCDB:2.A.60.1.14, encoded by HGNC_10956.
- glycoursodeoxycholate [extracellular space] + glutathionate(1-) [cytoplasm] + hydrogencarbonate [cytoplasm] <=> glycoursodeoxycholate [cytoplasm] + glutathionate(1-) [extracellular space] + hydrogencarbonate [extracellular space]. Resistance-Nodulation-Cell Division (RND) TCDB:2.A.60.1.14, encoded by HGNC_10956.
- glycoursodeoxycholate [extracellular space] + glutathionyl-leuc4 [cytoplasm] + hydrogencarbonate [cytoplasm] <=> glycoursodeoxycholate [cytoplasm] + glutathionyl-leuc4 [extracellular space] + hydrogencarbonate [extracellular space]. Resistance-Nodulation-Cell Division (RND) TCDB:2.A.60.1.14, encoded by HGNC_10956.
- glycoursodeoxycholate [extracellular space] + S-glutathionyl-ethacrynic-acid [cytoplasm] + hydrogencarbonate [cytoplasm] <=> glycoursodeoxycholate [cytoplasm] + S-glutathionyl-ethacrynic-acid [extracellular space] + hydrogencarbonate [extracellular space]. Resistance-Nodulation-Cell Division (RND) TCDB:2.A.60.1.14, encoded by HGNC_10956.
- sulfoglycolithocholate(2-) [extracellular space] + S-glutathionyl-ethacrynic-acid [cytoplasm] + hydrogencarbonate [cytoplasm] <=> sulfoglycolithocholate(2-) [cytoplasm] + S-glutathionyl-ethacrynic-acid [extracellular space] + hydrogencarbonate [extracellular space]. Resistance-Nodulation-Cell Division (RND) TCDB:2.A.60.1.14, encoded by HGNC_10956.
- sulfoglycolithocholate(2-) [extracellular space] + glutathionate(1-) [cytoplasm] + hydrogencarbonate [cytoplasm] <=> sulfoglycolithocholate(2-) [cytoplasm] + glutathionate(1-) [extracellular space] + hydrogencarbonate [extracellular space]. Resistance-Nodulation-Cell Division (RND) TCDB:2.A.60.1.14, encoded by HGNC_10956.
- sulfoglycolithocholate(2-) [extracellular space] + glutathionyl-leuc4 [cytoplasm] + hydrogencarbonate [cytoplasm] <=> sulfoglycolithocholate(2-) [cytoplasm] + glutathionyl-leuc4 [extracellular space] + hydrogencarbonate [extracellular space]. Resistance-Nodulation-Cell Division (RND) TCDB:2.A.60.1.14, encoded by HGNC_10956.
- sulfoglycolithocholate(2-) [extracellular space] + S-(2,4-dinitrophenyl)glutathione [cytoplasm] + hydrogencarbonate [cytoplasm] <=> sulfoglycolithocholate(2-) [cytoplasm] + S-(2,4-dinitrophenyl)glutathione [extracellular space] + hydrogencarbonate [extracellular space]. Resistance-Nodulation-Cell Division (RND) TCDB:2.A.60.1.14, encoded by HGNC_10956.
- taurolithocholic acid sulfate(2-) [extracellular space] + S-(2,4-dinitrophenyl)glutathione [cytoplasm] + hydrogencarbonate [cytoplasm] <=> taurolithocholic acid sulfate(2-) [cytoplasm] + S-(2,4-dinitrophenyl)glutathione [extracellular space] + hydrogencarbonate [extracellular space]. Resistance-Nodulation-Cell Division (RND) TCDB:2.A.60.1.14, encoded by HGNC_10956.
- taurolithocholic acid sulfate(2-) [extracellular space] + glutathionate(1-) [cytoplasm] + hydrogencarbonate [cytoplasm] <=> taurolithocholic acid sulfate(2-) [cytoplasm] + glutathionate(1-) [extracellular space] + hydrogencarbonate [extracellular space]. Resistance-Nodulation-Cell Division (RND) TCDB:2.A.60.1.14, encoded by HGNC_10956.
- taurolithocholic acid sulfate(2-) [extracellular space] + glutathionyl-leuc4 [cytoplasm] + hydrogencarbonate [cytoplasm] <=> taurolithocholic acid sulfate(2-) [cytoplasm] + glutathionyl-leuc4 [extracellular space] + hydrogencarbonate [extracellular space]. Resistance-Nodulation-Cell Division (RND) TCDB:2.A.60.1.14, encoded by HGNC_10956.
- taurolithocholic acid sulfate(2-) [extracellular space] + S-glutathionyl-ethacrynic-acid [cytoplasm] + hydrogencarbonate [cytoplasm] <=> taurolithocholic acid sulfate(2-) [cytoplasm] + S-glutathionyl-ethacrynic-acid [extracellular space] + hydrogencarbonate [extracellular space]. Resistance-Nodulation-Cell Division (RND) TCDB:2.A.60.1.14, encoded by HGNC_10956.
- S-glutathionyl-ethacrynic-acid [cytoplasm] + sulfochenodeoxycholate [extracellular space] + hydrogencarbonate [cytoplasm] <=> S-glutathionyl-ethacrynic-acid [extracellular space] + sulfochenodeoxycholate [cytoplasm] + hydrogencarbonate [extracellular space]. Resistance-Nodulation-Cell Division (RND) TCDB:2.A.60.1.14, encoded by HGNC_10956.
- S-glutathionyl-ethacrynic-acid [cytoplasm] + bilirubin(2-) [extracellular space] + hydrogencarbonate [cytoplasm] <=> S-glutathionyl-ethacrynic-acid [extracellular space] + bilirubin(2-) [cytoplasm] + hydrogencarbonate [extracellular space]. Resistance-Nodulation-Cell Division (RND) TCDB:2.A.60.1.14, encoded by HGNC_10956.
- S-glutathionyl-ethacrynic-acid [cytoplasm] + hydrogencarbonate [cytoplasm] + L-thyroxine [extracellular space] <=> S-glutathionyl-ethacrynic-acid [extracellular space] + hydrogencarbonate [extracellular space] + L-thyroxine [cytoplasm]. Resistance-Nodulation-Cell Division (RND) TCDB:2.A.60.1.14, encoded by HGNC_10956.
- S-glutathionyl-ethacrynic-acid [cytoplasm] + hydrogencarbonate [cytoplasm] + 3,3',5-triiodo-L-thyronine [extracellular space] <=> S-glutathionyl-ethacrynic-acid [extracellular space] + hydrogencarbonate [extracellular space] + 3,3',5-triiodo-L-thyronine [cytoplasm]. Resistance-Nodulation-Cell Division (RND) TCDB:2.A.60.1.14, encoded by HGNC_10956.
- 3,3',5'-triiodothyronine [extracellular space] + S-glutathionyl-ethacrynic-acid [cytoplasm] + hydrogencarbonate [cytoplasm] <=> 3,3',5'-triiodothyronine [cytoplasm] + S-glutathionyl-ethacrynic-acid [extracellular space] + hydrogencarbonate [extracellular space]. Resistance-Nodulation-Cell Division (RND) TCDB:2.A.60.1.14, encoded by HGNC_10956.
- 3,3',5'-triiodothyronine [extracellular space] + glutathionate(1-) [cytoplasm] + hydrogencarbonate [cytoplasm] <=> 3,3',5'-triiodothyronine [cytoplasm] + glutathionate(1-) [extracellular space] + hydrogencarbonate [extracellular space]. Resistance-Nodulation-Cell Division (RND) TCDB:2.A.60.1.14, encoded by HGNC_10956.
- 3,3',5'-triiodothyronine [extracellular space] + glutathionyl-leuc4 [cytoplasm] + hydrogencarbonate [cytoplasm] <=> 3,3',5'-triiodothyronine [cytoplasm] + glutathionyl-leuc4 [extracellular space] + hydrogencarbonate [extracellular space]. Resistance-Nodulation-Cell Division (RND) TCDB:2.A.60.1.14, encoded by HGNC_10956.
- 3,3',5'-triiodothyronine [extracellular space] + S-(2,4-dinitrophenyl)glutathione [cytoplasm] + hydrogencarbonate [cytoplasm] <=> 3,3',5'-triiodothyronine [cytoplasm] + S-(2,4-dinitrophenyl)glutathione [extracellular space] + hydrogencarbonate [extracellular space]. Resistance-Nodulation-Cell Division (RND) TCDB:2.A.60.1.14, encoded by HGNC_10956.
- 3,3',5'-triiodothyronine [extracellular space] <=> 3,3',5'-triiodothyronine [cytoplasm]. Organic anion transporter 5 Utilized transport, encoded by HGNC_18057.
- S-(2,4-dinitrophenyl)glutathione [cytoplasm] + sulfochenodeoxycholate [extracellular space] + hydrogencarbonate [cytoplasm] <=> S-(2,4-dinitrophenyl)glutathione [extracellular space] + sulfochenodeoxycholate [cytoplasm] + hydrogencarbonate [extracellular space]. Resistance-Nodulation-Cell Division (RND) TCDB:2.A.60.1.14, encoded by HGNC_10956.
- S-(2,4-dinitrophenyl)glutathione [cytoplasm] + bilirubin(2-) [extracellular space] + hydrogencarbonate [cytoplasm] <=> S-(2,4-dinitrophenyl)glutathione [extracellular space] + bilirubin(2-) [cytoplasm] + hydrogencarbonate [extracellular space]. Resistance-Nodulation-Cell Division (RND) TCDB:2.A.60.1.14, encoded by HGNC_10956.
- S-(2,4-dinitrophenyl)glutathione [cytoplasm] + hydrogencarbonate [cytoplasm] + L-thyroxine [extracellular space] <=> S-(2,4-dinitrophenyl)glutathione [extracellular space] + hydrogencarbonate [extracellular space] + L-thyroxine [cytoplasm]. Resistance-Nodulation-Cell Division (RND) TCDB:2.A.60.1.14, encoded by HGNC_10956.
- S-(2,4-dinitrophenyl)glutathione [cytoplasm] + hydrogencarbonate [cytoplasm] + 3,3',5-triiodo-L-thyronine [extracellular space] <=> S-(2,4-dinitrophenyl)glutathione [extracellular space] + hydrogencarbonate [extracellular space] + 3,3',5-triiodo-L-thyronine [cytoplasm]. Resistance-Nodulation-Cell Division (RND) TCDB:2.A.60.1.14, encoded by HGNC_10956.
- S-(2,4-dinitrophenyl)glutathione [cytoplasm] + hydrogencarbonate [cytoplasm] + prostaglandin E2(1-) [extracellular space] <=> S-(2,4-dinitrophenyl)glutathione [extracellular space] + hydrogencarbonate [extracellular space] + prostaglandin E2(1-) [cytoplasm]. Resistance-Nodulation-Cell Division (RND) TCDB:2.A.60.1.14, encoded by HGNC_10956.
- S-(2,4-dinitrophenyl)glutathione [cytoplasm] + arachidonate [extracellular space] + hydrogencarbonate [cytoplasm] <=> S-(2,4-dinitrophenyl)glutathione [extracellular space] + arachidonate [cytoplasm] + hydrogencarbonate [extracellular space]. Resistance-Nodulation-Cell Division (RND) TCDB:2.A.60.1.5, encoded by HGNC_10959.
- S-(2,4-dinitrophenyl)glutathione [cytoplasm] + hydrogencarbonate [cytoplasm] + leukotriene C4(2-) [extracellular space] <=> S-(2,4-dinitrophenyl)glutathione [extracellular space] + hydrogencarbonate [extracellular space] + leukotriene C4(2-) [cytoplasm]. Resistance-Nodulation-Cell Division (RND) TCDB:2.A.60.1.5, encoded by HGNC_10959.
- S-(2,4-dinitrophenyl)glutathione [cytoplasm] + estrone 3-sulfate(1-) [extracellular space] + hydrogencarbonate [cytoplasm] <=> S-(2,4-dinitrophenyl)glutathione [extracellular space] + estrone 3-sulfate(1-) [cytoplasm] + hydrogencarbonate [extracellular space]. Resistance-Nodulation-Cell Division (RND) TCDB:2.A.60.1.5, encoded by HGNC_10959.
- S-(2,4-dinitrophenyl)glutathione [cytoplasm] + dehydroepiandrosterone sulfate(1-) [extracellular space] + hydrogencarbonate [cytoplasm] <=> S-(2,4-dinitrophenyl)glutathione [extracellular space] + dehydroepiandrosterone sulfate(1-) [cytoplasm] + hydrogencarbonate [extracellular space]. Resistance-Nodulation-Cell Division (RND) TCDB:2.A.60.1.5, encoded by HGNC_10959.
- S-(2,4-dinitrophenyl)glutathione [cytoplasm] + bis(beta-glucosyluronate)bilirubin [extracellular space] + hydrogencarbonate [cytoplasm] <=> S-(2,4-dinitrophenyl)glutathione [extracellular space] + bis(beta-glucosyluronate)bilirubin [cytoplasm] + hydrogencarbonate [extracellular space]. Resistance-Nodulation-Cell Division (RND) TCDB:2.A.60.1.5, encoded by HGNC_10959.
- S-(2,4-dinitrophenyl)glutathione [cytoplasm] + hydrogencarbonate [cytoplasm] + leukotriene D4 [extracellular space] <=> S-(2,4-dinitrophenyl)glutathione [extracellular space] + hydrogencarbonate [extracellular space] + leukotriene D4 [cytoplasm]. Resistance-Nodulation-Cell Division (RND) TCDB:2.A.60.1.5, encoded by HGNC_10959.
- S-(2,4-dinitrophenyl)glutathione [cytoplasm] + hydrogencarbonate [cytoplasm] + 20-HETE(1-) [extracellular space] <=> S-(2,4-dinitrophenyl)glutathione [extracellular space] + hydrogencarbonate [extracellular space] + 20-HETE(1-) [cytoplasm]. Resistance-Nodulation-Cell Division (RND) TCDB:2.A.60.1.5, encoded by HGNC_10959.
- thromboxane B2 [extracellular space] + S-(2,4-dinitrophenyl)glutathione [cytoplasm] + hydrogencarbonate [cytoplasm] <=> thromboxane B2 [cytoplasm] + S-(2,4-dinitrophenyl)glutathione [extracellular space] + hydrogencarbonate [extracellular space]. Resistance-Nodulation-Cell Division (RND) TCDB:2.A.60.1.5, encoded by HGNC_10959.
- thromboxane B2 [extracellular space] + glutathionate(1-) [cytoplasm] + hydrogencarbonate [cytoplasm] <=> thromboxane B2 [cytoplasm] + glutathionate(1-) [extracellular space] + hydrogencarbonate [extracellular space]. Resistance-Nodulation-Cell Division (RND) TCDB:2.A.60.1.5, encoded by HGNC_10959.
- thromboxane B2 [extracellular space] + glutathionyl-leuc4 [cytoplasm] + hydrogencarbonate [cytoplasm] <=> thromboxane B2 [cytoplasm] + glutathionyl-leuc4 [extracellular space] + hydrogencarbonate [extracellular space]. Resistance-Nodulation-Cell Division (RND) TCDB:2.A.60.1.5, encoded by HGNC_10959.
- thromboxane B2 [extracellular space] + S-glutathionyl-ethacrynic-acid [cytoplasm] + hydrogencarbonate [cytoplasm] <=> thromboxane B2 [cytoplasm] + S-glutathionyl-ethacrynic-acid [extracellular space] + hydrogencarbonate [extracellular space]. Resistance-Nodulation-Cell Division (RND) TCDB:2.A.60.1.5, encoded by HGNC_10959.
- thromboxane B2 [extracellular space] <=> thromboxane B2 [cytoplasm]. Organic anion transporter 5 Utilized transport, encoded by HGNC_18057.
- S-glutathionyl-ethacrynic-acid [cytoplasm] + hydrogencarbonate [cytoplasm] + prostaglandin E2(1-) [extracellular space] <=> S-glutathionyl-ethacrynic-acid [extracellular space] + hydrogencarbonate [extracellular space] + prostaglandin E2(1-) [cytoplasm]. Resistance-Nodulation-Cell Division (RND) TCDB:2.A.60.1.14, encoded by HGNC_10956.
- S-glutathionyl-ethacrynic-acid [cytoplasm] + arachidonate [extracellular space] + hydrogencarbonate [cytoplasm] <=> S-glutathionyl-ethacrynic-acid [extracellular space] + arachidonate [cytoplasm] + hydrogencarbonate [extracellular space]. Resistance-Nodulation-Cell Division (RND) TCDB:2.A.60.1.5, encoded by HGNC_10959.
- S-glutathionyl-ethacrynic-acid [cytoplasm] + hydrogencarbonate [cytoplasm] + leukotriene C4(2-) [extracellular space] <=> S-glutathionyl-ethacrynic-acid [extracellular space] + hydrogencarbonate [extracellular space] + leukotriene C4(2-) [cytoplasm]. Resistance-Nodulation-Cell Division (RND) TCDB:2.A.60.1.5, encoded by HGNC_10959.
- S-glutathionyl-ethacrynic-acid [cytoplasm] + estrone 3-sulfate(1-) [extracellular space] + hydrogencarbonate [cytoplasm] <=> S-glutathionyl-ethacrynic-acid [extracellular space] + estrone 3-sulfate(1-) [cytoplasm] + hydrogencarbonate [extracellular space]. Resistance-Nodulation-Cell Division (RND) TCDB:2.A.60.1.5, encoded by HGNC_10959.
- S-glutathionyl-ethacrynic-acid [cytoplasm] + dehydroepiandrosterone sulfate(1-) [extracellular space] + hydrogencarbonate [cytoplasm] <=> S-glutathionyl-ethacrynic-acid [extracellular space] + dehydroepiandrosterone sulfate(1-) [cytoplasm] + hydrogencarbonate [extracellular space]. Resistance-Nodulation-Cell Division (RND) TCDB:2.A.60.1.5, encoded by HGNC_10959.
- S-glutathionyl-ethacrynic-acid [cytoplasm] + bis(beta-glucosyluronate)bilirubin [extracellular space] + hydrogencarbonate [cytoplasm] <=> S-glutathionyl-ethacrynic-acid [extracellular space] + bis(beta-glucosyluronate)bilirubin [cytoplasm] + hydrogencarbonate [extracellular space]. Resistance-Nodulation-Cell Division (RND) TCDB:2.A.60.1.5, encoded by HGNC_10959.
- S-glutathionyl-ethacrynic-acid [cytoplasm] + hydrogencarbonate [cytoplasm] + leukotriene D4 [extracellular space] <=> S-glutathionyl-ethacrynic-acid [extracellular space] + hydrogencarbonate [extracellular space] + leukotriene D4 [cytoplasm]. Resistance-Nodulation-Cell Division (RND) TCDB:2.A.60.1.5, encoded by HGNC_10959.
- S-glutathionyl-ethacrynic-acid [cytoplasm] + hydrogencarbonate [cytoplasm] + 20-HETE(1-) [extracellular space] <=> S-glutathionyl-ethacrynic-acid [extracellular space] + hydrogencarbonate [extracellular space] + 20-HETE(1-) [cytoplasm]. Resistance-Nodulation-Cell Division (RND) TCDB:2.A.60.1.5, encoded by HGNC_10959.
- S-glutathionyl-ethacrynic-acid [cytoplasm] + hydrogencarbonate [cytoplasm] + leukotriene A4(1-) [extracellular space] <=> S-glutathionyl-ethacrynic-acid [extracellular space] + hydrogencarbonate [extracellular space] + leukotriene A4(1-) [cytoplasm]. Resistance-Nodulation-Cell Division (RND) TCDB:2.A.60.1.5, encoded by HGNC_10959.
- S-glutathionyl-ethacrynic-acid [cytoplasm] + hydrogencarbonate [cytoplasm] + leukotriene B4(1-) [extracellular space] <=> S-glutathionyl-ethacrynic-acid [extracellular space] + hydrogencarbonate [extracellular space] + leukotriene B4(1-) [cytoplasm]. Resistance-Nodulation-Cell Division (RND) TCDB:2.A.60.1.5, encoded by HGNC_10959.
- S-glutathionyl-ethacrynic-acid [cytoplasm] + hydrogencarbonate [cytoplasm] + leukotriene E4(1-) [extracellular space] <=> S-glutathionyl-ethacrynic-acid [extracellular space] + hydrogencarbonate [extracellular space] + leukotriene E4(1-) [cytoplasm]. Resistance-Nodulation-Cell Division (RND) TCDB:2.A.60.1.5, encoded by HGNC_10959.